D-Glutamine and D-glutamate metabolism in Streptococcus pyogenes serotype M49 (strain NZ131)
Subsystem of Path2Models BMID000000140874, a genome-scale metabolic model of Streptococcus pyogenes serotype M49 (strain NZ131). It holds 4 reactions and 7 genes.
The model assigns no subsystems; reactions are grouped by the KEGG pathway of their KEGG reaction, so a group may be only a fragment of its pathway. Arrows are two-way because the pipeline did not curate directions.

1. UDP-N-acetylmuramoyl-L-alanine:D-glutamate ligase(ADP-forming) (MNXR5205_i), EC 6.3.2.9
   H(+) + ADP + phosphate + UDP-N-acetylmuramoyl-L-alanyl-D-glutamate(4-) <=> UDP-N-acetylmuramoyl-L-alaninate(3-) + ATP + D-glutamate  (intracellular)
   Genes: Spy49_1177c or MetaCyc_GC4Q_1347_MONOMER

2. glutamate racemase (MNXR31606_i), EC 5.1.1.3
   L-glutamate <=> D-glutamate  (intracellular)
   Genes: Spy49_0297 or MetaCyc_GC4Q_509_MONOMER

3. UDP-N-acetylmuramate:L-alanine ligase (ADP-forming) (MNXR55986_i), EC 6.3.2.8
   H(+) + UDP-N-acetylmuramoyl-L-alaninate(3-) + ADP + phosphate <=> ATP + L-alanine zwitterion + UDP-N-acetyl-alpha-D-muramate  (intracellular)
   Genes: Spy49_0287 or MetaCyc_GC4Q_499_MONOMER

4. L-Glutamine amidohydrolase (MNXR32746_i), EC 1.4.1.13, 1.4.7.1, 3.5.1.2, 3.5.1.38, 4.3.3.6, 6.3.5.4, 6.3.5.5
   H2O + L-glutamine zwitterion <=> NH4(+) + L-glutamate  (intracellular)
   Genes: Spy49_1550c

Genes: Spy49_0287, MetaCyc_GC4Q_499_MONOMER, Spy49_1177c, MetaCyc_GC4Q_1347_MONOMER, Spy49_0297, MetaCyc_GC4Q_509_MONOMER, Spy49_1550c